Dioxin degradation in Rhizobium fredii (strain HH103)
Subsystem of Path2Models BMID000000141932, a genome-scale metabolic model of Rhizobium fredii (strain HH103). It holds 5 reactions and 5 genes.
The model assigns no subsystems; reactions are grouped by the KEGG pathway of their KEGG reaction, so a group may be only a fragment of its pathway. Arrows are two-way because the pipeline did not curate directions.

reaction | equation | compartment | EC | gene rule | PMID
MNXR6788_i: biphenyl,NADH2:oxygen oxidoreductase (2,3-hydroxylating) | H(+) + NADH(2-) + biphenyl + dioxygen <=> (1S,2R)-3-phenylcyclohexa-3,5-diene-1,2-diol + NAD(+) | intracellular | 1.14.12.18 | SFHH103_04880 or SFHH103_05516 or SFHH103_05517 | -
MNXR15995_i: biphenyl,NADH:oxygen oxidoreductase (2,3-hydroxylating) | H(+) + biphenyl + dioxygen + NADPH <=> (1S,2R)-3-phenylcyclohexa-3,5-diene-1,2-diol + NADP(+) | intracellular | 1.14.12.18 | SFHH103_04880 or SFHH103_05516 or SFHH103_05517 | -
MNXR15994_i: R05262 | H(+) + dioxygen + NADPH + 4-chlorobiphenyl <=> NADP(+) + (1S,2R)-3-(4-chlorophenyl)cyclohexa-3,5-diene-1,2-diol | intracellular | 1.14.12.18 | SFHH103_04880 or SFHH103_05516 or SFHH103_05517 | -
MNXR15993_i: biphenyl,NADH:oxygen oxidoreductase (2,3-hydroxylating) | H(+) + NADH(2-) + dioxygen + 4-chlorobiphenyl <=> (1S,2R)-3-(4-chlorophenyl)cyclohexa-3,5-diene-1,2-diol + NAD(+) | intracellular | 1.14.12.18 | SFHH103_04880 or SFHH103_05516 or SFHH103_05517 | -
MNXR59574_i: R03966 | (3E)-2-oxohex-3-enedioate <=> (3E)-2-oxohex-3-enedioate | intracellular | 5.3.2.-, 5.3.2.6 | SFHH103_01759 or SFHH103_05944 | -